One subsystem of Gut microbiome atlas model msp_0938, a genome-scale metabolic model of [Firmicutes] bacterium CAG:536 (metagenomic species pangenome msp_0938): 12 reactions.
The model file names no subsystems; reactions are grouped by the subsystem or pathway that their identifiers have in BiGG, VMH, KEGG or MetaCyc, so a group may be only a fragment of its pathway.

1. rxn00735, EC 1.1.1.85
   NADH + CO2 + 2-Oxobutyrate ⇌ NAD + D-erythro-3-Methylmalate  (cytosol)

2. rxn02751
   H2O + Citraconate ⇌ D-erythro-3-Methylmalate  (cytosol)

3. 3-Carboxy-3-hydroxy-4-methylpentanoate 3-methyl-2-oxobutanoate-lyase, EC 2.3.3.13, 4.1.3.12
   H2O + Acetyl-CoA + 3-Methyl-2-oxobutanoate → CoA + H+ + 2-Isopropylmalate  (cytosol)

4. 2-Isopropylmalate hydro-lyase, EC 4.2.1.33
   2-Isopropylmalate ⇌ H2O + 2-Isopropylmaleate  (cytosol)

5. 3-Isopropylmalate hydro-lyase, EC 4.2.1.33
   3-Isopropylmalate ⇌ H2O + 2-Isopropylmaleate  (cytosol)

6. (R)-2-Methylmalate hydro-lyase, EC 4.2.1.35
   D-Citramalate ⇌ H2O + Citraconate  (cytosol)

7. 3-Isopropylmalate:NAD+ oxidoreductase, EC 1.1.1.85
   NAD + 3-Isopropylmalate ⇌ NADH + H+ + 2-isopropyl-3-oxosuccinate  (cytosol)

8. (R)-2,3-Dihydroxy-3-methylbutanoate:NADP+ oxidoreductase, EC 1.1.1.86
   NADPH + H+ + 2-Oxo-3-hydroxyisovalerate → NADP + 2,3-Dihydroxy-isovalerate  (cytosol)

9. 2-aceto-2-hydroxybutanoate synthase, EC 4.1.3.18
   Pyruvate + H+ + 2-Oxobutyrate → CO2 + 2-Aceto-2-hydroxybutanoate  (cytosol)

10. (S)-2-Aceto-2-hydroxybutanoate:NADP+ oxidoreductase (isomerizing), EC 1.1.1.86, 5.4.99.3
   2-Aceto-2-hydroxybutanoate ⇌ (R)-3-Hydroxy-3-methyl-2-oxopentanoate  (cytosol)

11. (R)-2,3-Dihydroxy-3-methylpentanoate:NADP+ oxidoreductase, EC 1.1.1.86
   NADPH + H+ + (R)-3-Hydroxy-3-methyl-2-oxopentanoate → NADP + 2,3-Dihydroxy-3-methylvalerate  (cytosol)

12. (R)-2,3-Dihydroxy-3-methylpentanoate hydro-lyase, EC 4.2.1.9
   2,3-Dihydroxy-3-methylvalerate → H2O + 3MOP  (cytosol)

Subsystem: Valine, leucine and isoleucine biosynthesis